One subsystem of KG9_re.fbamodel (YunliEricHsieh/IMIC), a genome-scale metabolic model of an organism or community that the file does not name: 6 reactions and 5 genes.
The model file names no subsystems; reactions are grouped by the subsystem or pathway that their identifiers have in BiGG, VMH, KEGG or MetaCyc, so a group may be only a fragment of its pathway.

reaction | equation | compartment | EC | gene rule | PMID
N-Acetyl-D-glucosamine(anhydrous)N-Acetylmuramyl-tripeptide amidase | H2O + N-Acetyl-D-glucosamine(anhydrous)N-Acetylmuramyl-tripeptide <-> L-alanine-D-glutamate-meso-2,6-diaminoheptanedioate + N-Acetyl-D-glucosamine(anhydrous)N-Acetylmuramic acid | cytosol | - | gene-HLX52_01625 or gene-HLX52_02280 | -
anhydrous-N-Acetylmuramyl-tripeptide amidase | H2O + 1,6-anhydrous-N-Acetylmuramyl-tripeptide <-> L-alanine-D-glutamate-meso-2,6-diaminoheptanedioate + 1,6-anhydrous-N-Acetylmuramate | cytosol | - | gene-HLX52_01625 or gene-HLX52_02280 | -
1,6-anhydrous-N-Acetylmuramate kinase | H2O + ATP + 1,6-anhydrous-N-Acetylmuramate -> ADP + MurNAc 6-phosphate | cytosol | - | gene-HLX52_10320 | -
anhydrous-N-Acetylmuramyl-tetrapeptide amidase | H2O + 1,6-anhydrous-N-Acetylmuramyl-tetrapeptide <-> L-alanine-D-glutamate-meso-2,6-diaminoheptanedioate-D-alanine + 1,6-anhydrous-N-Acetylmuramate | cytosol | - | gene-HLX52_01625 or gene-HLX52_02280 | -
UDP-N-acetylmuramate:L-alanyl-gamma-D-glutamyl-meso-diaminopimelate-D-alanine ligase | ATP + UDP-MurNAc + L-alanine-D-glutamate-meso-2,6-diaminoheptanedioate-D-alanine -> ADP + Phosphate + H+ + UDP-N-acetylmuramoyl-L-alanyl-D-gamma-glutamyl-meso-2,6-diaminopimelate-D-alanine | cytosol | - | gene-HLX52_10205 | -
murein D,D-endopeptidase (murein4px4px4p) (periplasm) | H2O + three disacharide linked murein units (tetrapeptide crosslinked tetrapeptide (A2pm->D-ala) & tetrapeptide corsslinked tetrapeptide (A2pm->D-ala)) (middle of chain) <-> three disacharide linked murein units (tetrapeptide crosslinked tetrapeptide (A2pm->D-ala), one uncrosslinked tetrapaptide) (middle of chain) | cytosol | - | gene-HLX52_05860 | -

Genes: gene-HLX52_10205, gene-HLX52_10320, gene-HLX52_01625, gene-HLX52_02280, gene-HLX52_05860

Subsystem: Murein Recycling